Reactions with no subsystem in an organism or community that the file does not name (part 88 of 112)
Subsystem of pcSecKmarx (edkerk/pcSecYeastSpecies), a genome-scale metabolic model of an organism or community that the file does not name. It holds 17112 reactions and 738 genes.

- 167 ATP + 334 H2O + 167 GTP + 11 Val-tRNA(Val) + 3 Ile-tRNA(Ile) + 6 Leu-tRNA(Leu) + 6 Met-tRNA(Met) + 2 Tyr-tRNA(Tyr) + 10 Ala-tRNA(Ala) + 2 Asn-tRNA(Asn) + 2 Gln-tRNA(Gln) + 4 Gly-tRNA(Gly) + 5 Lys-tRNA(Lys) + 5 Phe-tRNA(Phe) + 3 Pro-tRNA(Pro) + 7 Ser-tRNA(Ser) + 7 Thr-tRNA(Thr) + 4 Asp-tRNA(Asp) + s_0428 + 5 s_0748 -> 334 H+ + 167 ADP + 334 phosphate + 167 GDP + 11 tRNA(Val), cytoplasmic + 3 tRNA(Ile), cytoplasmic + 6 tRNA(Leu), cytoplasmic + 6 tRNA(Met), cytoplasmic + 2 tRNA(Tyr), cytoplasmic + 10 tRNA(Ala), cytoplasmic + 2 tRNA(Asn), cytoplasmic + 2 tRNA(Gln), cytoplasmic + 4 tRNA(Gly), cytoplasmic + 5 tRNA(Lys), cytoplasmic + 5 tRNA(Phe), cytoplasmic + 3 tRNA(Pro), cytoplasmic + 7 tRNA(Ser), cytoplasmic + 7 tRNA(Thr), cytoplasmic + 4 tRNA(Asp), cytoplasmic + KLMA 50447 peptide + s_1583 + 5 s_1591 in the cytoplasm. r_KLMA_50447_peptide_translation, no gene assigned.
- 827 ATP + 1654 H2O + 827 GTP + 28 Val-tRNA(Val) + 33 Ile-tRNA(Ile) + 43 Leu-tRNA(Leu) + Trp-tRNA(Trp) + 6 Met-tRNA(Met) + 5 Cys-tRNA(Cys) + 7 His-tRNA(His) + 13 Tyr-tRNA(Tyr) + 27 Ala-tRNA(Ala) + 17 Asn-tRNA(Asn) + 15 Gln-tRNA(Gln) + 24 Gly-tRNA(Gly) + 27 Lys-tRNA(Lys) + 18 Phe-tRNA(Phe) + 19 Pro-tRNA(Pro) + 37 Ser-tRNA(Ser) + 27 Thr-tRNA(Thr) + 31 Asp-tRNA(Asp) + 17 s_0428 + 18 s_0748 -> 1654 H+ + 827 ADP + 1654 phosphate + 827 GDP + 28 tRNA(Val), cytoplasmic + 33 tRNA(Ile), cytoplasmic + 43 tRNA(Leu), cytoplasmic + tRNA(Trp), cytoplasmic + 6 tRNA(Met), cytoplasmic + 5 tRNA(Cys), cytoplasmic + 7 tRNA(His), cytoplasmic + 13 tRNA(Tyr), cytoplasmic + 27 tRNA(Ala), cytoplasmic + 17 tRNA(Asn), cytoplasmic + 15 tRNA(Gln), cytoplasmic + 24 tRNA(Gly), cytoplasmic + 27 tRNA(Lys), cytoplasmic + 18 tRNA(Phe), cytoplasmic + 19 tRNA(Pro), cytoplasmic + 37 tRNA(Ser), cytoplasmic + 27 tRNA(Thr), cytoplasmic + 31 tRNA(Asp), cytoplasmic + KLMA 50452 peptide + 17 s_1583 + 18 s_1591 in the cytoplasm. r_KLMA_50452_peptide_translation, no gene assigned.
- 299 ATP + 598 H2O + 299 GTP + 14 Val-tRNA(Val) + 11 Ile-tRNA(Ile) + 8 Leu-tRNA(Leu) + 2 Met-tRNA(Met) + Cys-tRNA(Cys) + 2 His-tRNA(His) + 4 Tyr-tRNA(Tyr) + 14 Ala-tRNA(Ala) + 4 Asn-tRNA(Asn) + 8 Gln-tRNA(Gln) + 18 Gly-tRNA(Gly) + 7 Lys-tRNA(Lys) + 4 Phe-tRNA(Phe) + 5 Pro-tRNA(Pro) + 10 Ser-tRNA(Ser) + 11 Thr-tRNA(Thr) + 10 Asp-tRNA(Asp) + 9 s_0428 + 7 s_0748 -> 598 H+ + 299 ADP + 598 phosphate + 299 GDP + 14 tRNA(Val), cytoplasmic + 11 tRNA(Ile), cytoplasmic + 8 tRNA(Leu), cytoplasmic + 2 tRNA(Met), cytoplasmic + tRNA(Cys), cytoplasmic + 2 tRNA(His), cytoplasmic + 4 tRNA(Tyr), cytoplasmic + 14 tRNA(Ala), cytoplasmic + 4 tRNA(Asn), cytoplasmic + 8 tRNA(Gln), cytoplasmic + 18 tRNA(Gly), cytoplasmic + 7 tRNA(Lys), cytoplasmic + 4 tRNA(Phe), cytoplasmic + 5 tRNA(Pro), cytoplasmic + 10 tRNA(Ser), cytoplasmic + 11 tRNA(Thr), cytoplasmic + 10 tRNA(Asp), cytoplasmic + KLMA 50459 peptide + 9 s_1583 + 7 s_1591 in the cytoplasm. r_KLMA_50459_peptide_translation, no gene assigned.
- 477 ATP + 954 H2O + 477 GTP + 27 Val-tRNA(Val) + 23 Ile-tRNA(Ile) + 13 Leu-tRNA(Leu) + Trp-tRNA(Trp) + 4 Met-tRNA(Met) + 3 Cys-tRNA(Cys) + 7 His-tRNA(His) + 5 Tyr-tRNA(Tyr) + 12 Ala-tRNA(Ala) + 8 Asn-tRNA(Asn) + 8 Gln-tRNA(Gln) + 21 Gly-tRNA(Gly) + 17 Lys-tRNA(Lys) + 9 Phe-tRNA(Phe) + 5 Pro-tRNA(Pro) + 19 Ser-tRNA(Ser) + 17 Thr-tRNA(Thr) + 16 Asp-tRNA(Asp) + 6 s_0428 + 17 s_0748 -> 954 H+ + 477 ADP + 954 phosphate + 477 GDP + 27 tRNA(Val), cytoplasmic + 23 tRNA(Ile), cytoplasmic + 13 tRNA(Leu), cytoplasmic + tRNA(Trp), cytoplasmic + 4 tRNA(Met), cytoplasmic + 3 tRNA(Cys), cytoplasmic + 7 tRNA(His), cytoplasmic + 5 tRNA(Tyr), cytoplasmic + 12 tRNA(Ala), cytoplasmic + 8 tRNA(Asn), cytoplasmic + 8 tRNA(Gln), cytoplasmic + 21 tRNA(Gly), cytoplasmic + 17 tRNA(Lys), cytoplasmic + 9 tRNA(Phe), cytoplasmic + 5 tRNA(Pro), cytoplasmic + 19 tRNA(Ser), cytoplasmic + 17 tRNA(Thr), cytoplasmic + 16 tRNA(Asp), cytoplasmic + KLMA 50467 peptide + 6 s_1583 + 17 s_1591 in the cytoplasm. r_KLMA_50467_peptide_translation, no gene assigned.
- 347 ATP + 694 H2O + 347 GTP + 13 Val-tRNA(Val) + 6 Ile-tRNA(Ile) + 22 Leu-tRNA(Leu) + Trp-tRNA(Trp) + 6 Met-tRNA(Met) + 3 His-tRNA(His) + 5 Tyr-tRNA(Tyr) + 7 Ala-tRNA(Ala) + 5 Asn-tRNA(Asn) + 6 Gln-tRNA(Gln) + 10 Gly-tRNA(Gly) + 27 Lys-tRNA(Lys) + 3 Phe-tRNA(Phe) + Pro-tRNA(Pro) + 13 Ser-tRNA(Ser) + 11 Thr-tRNA(Thr) + 9 Asp-tRNA(Asp) + 7 s_0428 + 18 s_0748 -> 694 H+ + 347 ADP + 694 phosphate + 347 GDP + 13 tRNA(Val), cytoplasmic + 6 tRNA(Ile), cytoplasmic + 22 tRNA(Leu), cytoplasmic + tRNA(Trp), cytoplasmic + 6 tRNA(Met), cytoplasmic + 3 tRNA(His), cytoplasmic + 5 tRNA(Tyr), cytoplasmic + 7 tRNA(Ala), cytoplasmic + 5 tRNA(Asn), cytoplasmic + 6 tRNA(Gln), cytoplasmic + 10 tRNA(Gly), cytoplasmic + 27 tRNA(Lys), cytoplasmic + 3 tRNA(Phe), cytoplasmic + tRNA(Pro), cytoplasmic + 13 tRNA(Ser), cytoplasmic + 11 tRNA(Thr), cytoplasmic + 9 tRNA(Asp), cytoplasmic + KLMA 50469 peptide + 7 s_1583 + 18 s_1591 in the cytoplasm. r_KLMA_50469_peptide_translation, no gene assigned.
- 2067 ATP + 4134 H2O + 2067 GTP + 80 Val-tRNA(Val) + 66 Ile-tRNA(Ile) + 103 Leu-tRNA(Leu) + 9 Trp-tRNA(Trp) + 7 Met-tRNA(Met) + 3 Cys-tRNA(Cys) + 9 His-tRNA(His) + 42 Tyr-tRNA(Tyr) + 73 Ala-tRNA(Ala) + 60 Asn-tRNA(Asn) + 36 Gln-tRNA(Gln) + 54 Gly-tRNA(Gly) + 69 Lys-tRNA(Lys) + 54 Phe-tRNA(Phe) + 46 Pro-tRNA(Pro) + 86 Ser-tRNA(Ser) + 55 Thr-tRNA(Thr) + 60 Asp-tRNA(Asp) + 39 s_0428 + 82 s_0748 -> 4134 H+ + 2067 ADP + 4134 phosphate + 2067 GDP + 80 tRNA(Val), cytoplasmic + 66 tRNA(Ile), cytoplasmic + 103 tRNA(Leu), cytoplasmic + 9 tRNA(Trp), cytoplasmic + 7 tRNA(Met), cytoplasmic + 3 tRNA(Cys), cytoplasmic + 9 tRNA(His), cytoplasmic + 42 tRNA(Tyr), cytoplasmic + 73 tRNA(Ala), cytoplasmic + 60 tRNA(Asn), cytoplasmic + 36 tRNA(Gln), cytoplasmic + 54 tRNA(Gly), cytoplasmic + 69 tRNA(Lys), cytoplasmic + 54 tRNA(Phe), cytoplasmic + 46 tRNA(Pro), cytoplasmic + 86 tRNA(Ser), cytoplasmic + 55 tRNA(Thr), cytoplasmic + 60 tRNA(Asp), cytoplasmic + KLMA 50471 peptide + 39 s_1583 + 82 s_1591 in the cytoplasm. r_KLMA_50471_peptide_translation, no gene assigned.
- 521 ATP + 1042 H2O + 521 GTP + 27 Val-tRNA(Val) + 10 Ile-tRNA(Ile) + 29 Leu-tRNA(Leu) + 6 Trp-tRNA(Trp) + 3 Met-tRNA(Met) + 10 Cys-tRNA(Cys) + 6 His-tRNA(His) + 9 Tyr-tRNA(Tyr) + 13 Ala-tRNA(Ala) + 14 Asn-tRNA(Asn) + 12 Gln-tRNA(Gln) + 18 Gly-tRNA(Gly) + 21 Lys-tRNA(Lys) + 9 Phe-tRNA(Phe) + 5 Pro-tRNA(Pro) + 15 Ser-tRNA(Ser) + 14 Thr-tRNA(Thr) + 21 Asp-tRNA(Asp) + 6 s_0428 + 12 s_0748 -> 1042 H+ + 521 ADP + 1042 phosphate + 521 GDP + 27 tRNA(Val), cytoplasmic + 10 tRNA(Ile), cytoplasmic + 29 tRNA(Leu), cytoplasmic + 6 tRNA(Trp), cytoplasmic + 3 tRNA(Met), cytoplasmic + 10 tRNA(Cys), cytoplasmic + 6 tRNA(His), cytoplasmic + 9 tRNA(Tyr), cytoplasmic + 13 tRNA(Ala), cytoplasmic + 14 tRNA(Asn), cytoplasmic + 12 tRNA(Gln), cytoplasmic + 18 tRNA(Gly), cytoplasmic + 21 tRNA(Lys), cytoplasmic + 9 tRNA(Phe), cytoplasmic + 5 tRNA(Pro), cytoplasmic + 15 tRNA(Ser), cytoplasmic + 14 tRNA(Thr), cytoplasmic + 21 tRNA(Asp), cytoplasmic + KLMA 50477 peptide + 6 s_1583 + 12 s_1591 in the cytoplasm. r_KLMA_50477_peptide_translation, no gene assigned.
- 341 ATP + 682 H2O + 341 GTP + 18 Val-tRNA(Val) + 13 Ile-tRNA(Ile) + 17 Leu-tRNA(Leu) + 2 Trp-tRNA(Trp) + 4 Met-tRNA(Met) + 2 Cys-tRNA(Cys) + 2 His-tRNA(His) + 2 Tyr-tRNA(Tyr) + 17 Ala-tRNA(Ala) + 9 Asn-tRNA(Asn) + 2 Gln-tRNA(Gln) + 13 Gly-tRNA(Gly) + 5 Lys-tRNA(Lys) + 19 Phe-tRNA(Phe) + 2 Pro-tRNA(Pro) + 16 Ser-tRNA(Ser) + 11 Thr-tRNA(Thr) + 4 Asp-tRNA(Asp) + 11 s_0428 + s_0748 -> 682 H+ + 341 ADP + 682 phosphate + 341 GDP + 18 tRNA(Val), cytoplasmic + 13 tRNA(Ile), cytoplasmic + 17 tRNA(Leu), cytoplasmic + 2 tRNA(Trp), cytoplasmic + 4 tRNA(Met), cytoplasmic + 2 tRNA(Cys), cytoplasmic + 2 tRNA(His), cytoplasmic + 2 tRNA(Tyr), cytoplasmic + 17 tRNA(Ala), cytoplasmic + 9 tRNA(Asn), cytoplasmic + 2 tRNA(Gln), cytoplasmic + 13 tRNA(Gly), cytoplasmic + 5 tRNA(Lys), cytoplasmic + 19 tRNA(Phe), cytoplasmic + 2 tRNA(Pro), cytoplasmic + 16 tRNA(Ser), cytoplasmic + 11 tRNA(Thr), cytoplasmic + 4 tRNA(Asp), cytoplasmic + KLMA 50482 peptide + 11 s_1583 + s_1591 in the cytoplasm. r_KLMA_50482_peptide_translation, no gene assigned.
- 1063 ATP + 2126 H2O + 1063 GTP + 41 Val-tRNA(Val) + 33 Ile-tRNA(Ile) + 48 Leu-tRNA(Leu) + 4 Trp-tRNA(Trp) + 12 Met-tRNA(Met) + 5 Cys-tRNA(Cys) + 6 His-tRNA(His) + 22 Tyr-tRNA(Tyr) + 43 Ala-tRNA(Ala) + 38 Asn-tRNA(Asn) + 14 Gln-tRNA(Gln) + 32 Gly-tRNA(Gly) + 36 Lys-tRNA(Lys) + 24 Phe-tRNA(Phe) + 22 Pro-tRNA(Pro) + 38 Ser-tRNA(Ser) + 23 Thr-tRNA(Thr) + 37 Asp-tRNA(Asp) + 21 s_0428 + 32 s_0748 -> 2126 H+ + 1063 ADP + 2126 phosphate + 1063 GDP + 41 tRNA(Val), cytoplasmic + 33 tRNA(Ile), cytoplasmic + 48 tRNA(Leu), cytoplasmic + 4 tRNA(Trp), cytoplasmic + 12 tRNA(Met), cytoplasmic + 5 tRNA(Cys), cytoplasmic + 6 tRNA(His), cytoplasmic + 22 tRNA(Tyr), cytoplasmic + 43 tRNA(Ala), cytoplasmic + 38 tRNA(Asn), cytoplasmic + 14 tRNA(Gln), cytoplasmic + 32 tRNA(Gly), cytoplasmic + 36 tRNA(Lys), cytoplasmic + 24 tRNA(Phe), cytoplasmic + 22 tRNA(Pro), cytoplasmic + 38 tRNA(Ser), cytoplasmic + 23 tRNA(Thr), cytoplasmic + 37 tRNA(Asp), cytoplasmic + KLMA 50488 peptide + 21 s_1583 + 32 s_1591 in the cytoplasm. r_KLMA_50488_peptide_translation, no gene assigned.
- 1081 ATP + 2162 H2O + 1081 GTP + 35 Val-tRNA(Val) + 34 Ile-tRNA(Ile) + 56 Leu-tRNA(Leu) + 11 Trp-tRNA(Trp) + 10 Met-tRNA(Met) + 3 Cys-tRNA(Cys) + 14 His-tRNA(His) + 22 Tyr-tRNA(Tyr) + 21 Ala-tRNA(Ala) + 26 Asn-tRNA(Asn) + 23 Gln-tRNA(Gln) + 24 Gly-tRNA(Gly) + 34 Lys-tRNA(Lys) + 18 Phe-tRNA(Phe) + 28 Pro-tRNA(Pro) + 55 Ser-tRNA(Ser) + 22 Thr-tRNA(Thr) + 37 Asp-tRNA(Asp) + 26 s_0428 + 41 s_0748 -> 2162 H+ + 1081 ADP + 2162 phosphate + 1081 GDP + 35 tRNA(Val), cytoplasmic + 34 tRNA(Ile), cytoplasmic + 56 tRNA(Leu), cytoplasmic + 11 tRNA(Trp), cytoplasmic + 10 tRNA(Met), cytoplasmic + 3 tRNA(Cys), cytoplasmic + 14 tRNA(His), cytoplasmic + 22 tRNA(Tyr), cytoplasmic + 21 tRNA(Ala), cytoplasmic + 26 tRNA(Asn), cytoplasmic + 23 tRNA(Gln), cytoplasmic + 24 tRNA(Gly), cytoplasmic + 34 tRNA(Lys), cytoplasmic + 18 tRNA(Phe), cytoplasmic + 28 tRNA(Pro), cytoplasmic + 55 tRNA(Ser), cytoplasmic + 22 tRNA(Thr), cytoplasmic + 37 tRNA(Asp), cytoplasmic + KLMA 50492 peptide + 26 s_1583 + 41 s_1591 in the cytoplasm. r_KLMA_50492_peptide_translation, no gene assigned.
- 913 ATP + 1826 H2O + 913 GTP + 34 Val-tRNA(Val) + 25 Ile-tRNA(Ile) + 38 Leu-tRNA(Leu) + 14 Met-tRNA(Met) + Cys-tRNA(Cys) + 3 His-tRNA(His) + 7 Tyr-tRNA(Tyr) + 65 Ala-tRNA(Ala) + 14 Asn-tRNA(Asn) + 8 Gln-tRNA(Gln) + 34 Gly-tRNA(Gly) + 34 Lys-tRNA(Lys) + 13 Phe-tRNA(Phe) + 31 Pro-tRNA(Pro) + 35 Ser-tRNA(Ser) + 27 Thr-tRNA(Thr) + 18 Asp-tRNA(Asp) + 23 s_0428 + 32 s_0748 -> 1826 H+ + 913 ADP + 1826 phosphate + 913 GDP + 34 tRNA(Val), cytoplasmic + 25 tRNA(Ile), cytoplasmic + 38 tRNA(Leu), cytoplasmic + 14 tRNA(Met), cytoplasmic + tRNA(Cys), cytoplasmic + 3 tRNA(His), cytoplasmic + 7 tRNA(Tyr), cytoplasmic + 65 tRNA(Ala), cytoplasmic + 14 tRNA(Asn), cytoplasmic + 8 tRNA(Gln), cytoplasmic + 34 tRNA(Gly), cytoplasmic + 34 tRNA(Lys), cytoplasmic + 13 tRNA(Phe), cytoplasmic + 31 tRNA(Pro), cytoplasmic + 35 tRNA(Ser), cytoplasmic + 27 tRNA(Thr), cytoplasmic + 18 tRNA(Asp), cytoplasmic + KLMA 50493 peptide + 23 s_1583 + 32 s_1591 in the cytoplasm. r_KLMA_50493_peptide_translation, no gene assigned.
- 731 ATP + 1462 H2O + 731 GTP + 32 Val-tRNA(Val) + 28 Ile-tRNA(Ile) + 33 Leu-tRNA(Leu) + 2 Trp-tRNA(Trp) + 5 Met-tRNA(Met) + 9 Cys-tRNA(Cys) + 6 His-tRNA(His) + 6 Tyr-tRNA(Tyr) + 29 Ala-tRNA(Ala) + 15 Asn-tRNA(Asn) + 9 Gln-tRNA(Gln) + 29 Gly-tRNA(Gly) + 31 Lys-tRNA(Lys) + 11 Phe-tRNA(Phe) + 21 Pro-tRNA(Pro) + 26 Ser-tRNA(Ser) + 14 Thr-tRNA(Thr) + 23 Asp-tRNA(Asp) + 12 s_0428 + 24 s_0748 -> 1462 H+ + 731 ADP + 1462 phosphate + 731 GDP + 32 tRNA(Val), cytoplasmic + 28 tRNA(Ile), cytoplasmic + 33 tRNA(Leu), cytoplasmic + 2 tRNA(Trp), cytoplasmic + 5 tRNA(Met), cytoplasmic + 9 tRNA(Cys), cytoplasmic + 6 tRNA(His), cytoplasmic + 6 tRNA(Tyr), cytoplasmic + 29 tRNA(Ala), cytoplasmic + 15 tRNA(Asn), cytoplasmic + 9 tRNA(Gln), cytoplasmic + 29 tRNA(Gly), cytoplasmic + 31 tRNA(Lys), cytoplasmic + 11 tRNA(Phe), cytoplasmic + 21 tRNA(Pro), cytoplasmic + 26 tRNA(Ser), cytoplasmic + 14 tRNA(Thr), cytoplasmic + 23 tRNA(Asp), cytoplasmic + KLMA 50503 peptide + 12 s_1583 + 24 s_1591 in the cytoplasm. r_KLMA_50503_peptide_translation, no gene assigned.
- 1793 ATP + 3586 H2O + 1793 GTP + 60 Val-tRNA(Val) + 53 Ile-tRNA(Ile) + 85 Leu-tRNA(Leu) + 16 Trp-tRNA(Trp) + 14 Met-tRNA(Met) + 11 Cys-tRNA(Cys) + 25 His-tRNA(His) + 20 Tyr-tRNA(Tyr) + 66 Ala-tRNA(Ala) + 40 Asn-tRNA(Asn) + 22 Gln-tRNA(Gln) + 55 Gly-tRNA(Gly) + 50 Lys-tRNA(Lys) + 39 Phe-tRNA(Phe) + 36 Pro-tRNA(Pro) + 88 Ser-tRNA(Ser) + 56 Thr-tRNA(Thr) + 45 Asp-tRNA(Asp) + 41 s_0428 + 74 s_0748 -> 3586 H+ + 1793 ADP + 3586 phosphate + 1793 GDP + 60 tRNA(Val), cytoplasmic + 53 tRNA(Ile), cytoplasmic + 85 tRNA(Leu), cytoplasmic + 16 tRNA(Trp), cytoplasmic + 14 tRNA(Met), cytoplasmic + 11 tRNA(Cys), cytoplasmic + 25 tRNA(His), cytoplasmic + 20 tRNA(Tyr), cytoplasmic + 66 tRNA(Ala), cytoplasmic + 40 tRNA(Asn), cytoplasmic + 22 tRNA(Gln), cytoplasmic + 55 tRNA(Gly), cytoplasmic + 50 tRNA(Lys), cytoplasmic + 39 tRNA(Phe), cytoplasmic + 36 tRNA(Pro), cytoplasmic + 88 tRNA(Ser), cytoplasmic + 56 tRNA(Thr), cytoplasmic + 45 tRNA(Asp), cytoplasmic + KLMA 50506 peptide + 41 s_1583 + 74 s_1591 in the cytoplasm. r_KLMA_50506_peptide_translation, no gene assigned.
- 1663 ATP + 3326 H2O + 1663 GTP + 43 Val-tRNA(Val) + 63 Ile-tRNA(Ile) + 81 Leu-tRNA(Leu) + 13 Trp-tRNA(Trp) + 20 Met-tRNA(Met) + 11 Cys-tRNA(Cys) + 13 His-tRNA(His) + 38 Tyr-tRNA(Tyr) + 47 Ala-tRNA(Ala) + 48 Asn-tRNA(Asn) + 19 Gln-tRNA(Gln) + 65 Gly-tRNA(Gly) + 44 Lys-tRNA(Lys) + 59 Phe-tRNA(Phe) + 24 Pro-tRNA(Pro) + 91 Ser-tRNA(Ser) + 48 Thr-tRNA(Thr) + 37 Asp-tRNA(Asp) + 35 s_0428 + 32 s_0748 -> 3326 H+ + 1663 ADP + 3326 phosphate + 1663 GDP + 43 tRNA(Val), cytoplasmic + 63 tRNA(Ile), cytoplasmic + 81 tRNA(Leu), cytoplasmic + 13 tRNA(Trp), cytoplasmic + 20 tRNA(Met), cytoplasmic + 11 tRNA(Cys), cytoplasmic + 13 tRNA(His), cytoplasmic + 38 tRNA(Tyr), cytoplasmic + 47 tRNA(Ala), cytoplasmic + 48 tRNA(Asn), cytoplasmic + 19 tRNA(Gln), cytoplasmic + 65 tRNA(Gly), cytoplasmic + 44 tRNA(Lys), cytoplasmic + 59 tRNA(Phe), cytoplasmic + 24 tRNA(Pro), cytoplasmic + 91 tRNA(Ser), cytoplasmic + 48 tRNA(Thr), cytoplasmic + 37 tRNA(Asp), cytoplasmic + KLMA 50507 peptide + 35 s_1583 + 32 s_1591 in the cytoplasm. r_KLMA_50507_peptide_translation, no gene assigned.
- 935 ATP + 1870 H2O + 935 GTP + 35 Val-tRNA(Val) + 32 Ile-tRNA(Ile) + 55 Leu-tRNA(Leu) + 3 Trp-tRNA(Trp) + 11 Met-tRNA(Met) + 4 Cys-tRNA(Cys) + 11 His-tRNA(His) + 19 Tyr-tRNA(Tyr) + 31 Ala-tRNA(Ala) + 30 Asn-tRNA(Asn) + 14 Gln-tRNA(Gln) + 27 Gly-tRNA(Gly) + 37 Lys-tRNA(Lys) + 11 Phe-tRNA(Phe) + 26 Pro-tRNA(Pro) + 30 Ser-tRNA(Ser) + 23 Thr-tRNA(Thr) + 23 Asp-tRNA(Asp) + 19 s_0428 + 26 s_0748 -> 1870 H+ + 935 ADP + 1870 phosphate + 935 GDP + 35 tRNA(Val), cytoplasmic + 32 tRNA(Ile), cytoplasmic + 55 tRNA(Leu), cytoplasmic + 3 tRNA(Trp), cytoplasmic + 11 tRNA(Met), cytoplasmic + 4 tRNA(Cys), cytoplasmic + 11 tRNA(His), cytoplasmic + 19 tRNA(Tyr), cytoplasmic + 31 tRNA(Ala), cytoplasmic + 30 tRNA(Asn), cytoplasmic + 14 tRNA(Gln), cytoplasmic + 27 tRNA(Gly), cytoplasmic + 37 tRNA(Lys), cytoplasmic + 11 tRNA(Phe), cytoplasmic + 26 tRNA(Pro), cytoplasmic + 30 tRNA(Ser), cytoplasmic + 23 tRNA(Thr), cytoplasmic + 23 tRNA(Asp), cytoplasmic + KLMA 50513 peptide + 19 s_1583 + 26 s_1591 in the cytoplasm. r_KLMA_50513_peptide_translation, no gene assigned.
- 591 ATP + 1182 H2O + 591 GTP + 26 Val-tRNA(Val) + 17 Ile-tRNA(Ile) + 26 Leu-tRNA(Leu) + 3 Trp-tRNA(Trp) + 6 Met-tRNA(Met) + 7 Cys-tRNA(Cys) + 6 His-tRNA(His) + 15 Tyr-tRNA(Tyr) + 19 Ala-tRNA(Ala) + 16 Asn-tRNA(Asn) + 9 Gln-tRNA(Gln) + 15 Gly-tRNA(Gly) + 21 Lys-tRNA(Lys) + 14 Phe-tRNA(Phe) + 16 Pro-tRNA(Pro) + 19 Ser-tRNA(Ser) + 15 Thr-tRNA(Thr) + 16 Asp-tRNA(Asp) + 9 s_0428 + 20 s_0748 -> 1182 H+ + 591 ADP + 1182 phosphate + 591 GDP + 26 tRNA(Val), cytoplasmic + 17 tRNA(Ile), cytoplasmic + 26 tRNA(Leu), cytoplasmic + 3 tRNA(Trp), cytoplasmic + 6 tRNA(Met), cytoplasmic + 7 tRNA(Cys), cytoplasmic + 6 tRNA(His), cytoplasmic + 15 tRNA(Tyr), cytoplasmic + 19 tRNA(Ala), cytoplasmic + 16 tRNA(Asn), cytoplasmic + 9 tRNA(Gln), cytoplasmic + 15 tRNA(Gly), cytoplasmic + 21 tRNA(Lys), cytoplasmic + 14 tRNA(Phe), cytoplasmic + 16 tRNA(Pro), cytoplasmic + 19 tRNA(Ser), cytoplasmic + 15 tRNA(Thr), cytoplasmic + 16 tRNA(Asp), cytoplasmic + KLMA 50519 peptide + 9 s_1583 + 20 s_1591 in the cytoplasm. r_KLMA_50519_peptide_translation, no gene assigned.
- 1371 ATP + 2742 H2O + 1371 GTP + 66 Val-tRNA(Val) + 38 Ile-tRNA(Ile) + 51 Leu-tRNA(Leu) + 13 Trp-tRNA(Trp) + 9 Met-tRNA(Met) + 8 Cys-tRNA(Cys) + 23 His-tRNA(His) + 28 Tyr-tRNA(Tyr) + 57 Ala-tRNA(Ala) + 17 Asn-tRNA(Asn) + 17 Gln-tRNA(Gln) + 62 Gly-tRNA(Gly) + 37 Lys-tRNA(Lys) + 24 Phe-tRNA(Phe) + 39 Pro-tRNA(Pro) + 46 Ser-tRNA(Ser) + 37 Thr-tRNA(Thr) + 38 Asp-tRNA(Asp) + 31 s_0428 + 44 s_0748 -> 2742 H+ + 1371 ADP + 2742 phosphate + 1371 GDP + 66 tRNA(Val), cytoplasmic + 38 tRNA(Ile), cytoplasmic + 51 tRNA(Leu), cytoplasmic + 13 tRNA(Trp), cytoplasmic + 9 tRNA(Met), cytoplasmic + 8 tRNA(Cys), cytoplasmic + 23 tRNA(His), cytoplasmic + 28 tRNA(Tyr), cytoplasmic + 57 tRNA(Ala), cytoplasmic + 17 tRNA(Asn), cytoplasmic + 17 tRNA(Gln), cytoplasmic + 62 tRNA(Gly), cytoplasmic + 37 tRNA(Lys), cytoplasmic + 24 tRNA(Phe), cytoplasmic + 39 tRNA(Pro), cytoplasmic + 46 tRNA(Ser), cytoplasmic + 37 tRNA(Thr), cytoplasmic + 38 tRNA(Asp), cytoplasmic + KLMA 50533 peptide + 31 s_1583 + 44 s_1591 in the cytoplasm. r_KLMA_50533_peptide_translation, no gene assigned.
- 707 ATP + 1414 H2O + 707 GTP + 13 Val-tRNA(Val) + 22 Ile-tRNA(Ile) + 40 Leu-tRNA(Leu) + 3 Trp-tRNA(Trp) + 9 Met-tRNA(Met) + 4 Cys-tRNA(Cys) + 6 His-tRNA(His) + 15 Tyr-tRNA(Tyr) + 10 Ala-tRNA(Ala) + 22 Asn-tRNA(Asn) + 10 Gln-tRNA(Gln) + 14 Gly-tRNA(Gly) + 25 Lys-tRNA(Lys) + 16 Phe-tRNA(Phe) + 14 Pro-tRNA(Pro) + 30 Ser-tRNA(Ser) + 21 Thr-tRNA(Thr) + 31 Asp-tRNA(Asp) + 17 s_0428 + 31 s_0748 -> 1414 H+ + 707 ADP + 1414 phosphate + 707 GDP + 13 tRNA(Val), cytoplasmic + 22 tRNA(Ile), cytoplasmic + 40 tRNA(Leu), cytoplasmic + 3 tRNA(Trp), cytoplasmic + 9 tRNA(Met), cytoplasmic + 4 tRNA(Cys), cytoplasmic + 6 tRNA(His), cytoplasmic + 15 tRNA(Tyr), cytoplasmic + 10 tRNA(Ala), cytoplasmic + 22 tRNA(Asn), cytoplasmic + 10 tRNA(Gln), cytoplasmic + 14 tRNA(Gly), cytoplasmic + 25 tRNA(Lys), cytoplasmic + 16 tRNA(Phe), cytoplasmic + 14 tRNA(Pro), cytoplasmic + 30 tRNA(Ser), cytoplasmic + 21 tRNA(Thr), cytoplasmic + 31 tRNA(Asp), cytoplasmic + KLMA 50536 peptide + 17 s_1583 + 31 s_1591 in the cytoplasm. r_KLMA_50536_peptide_translation, no gene assigned.
- 331 ATP + 662 H2O + 331 GTP + 13 Val-tRNA(Val) + 11 Ile-tRNA(Ile) + 19 Leu-tRNA(Leu) + 2 Trp-tRNA(Trp) + 4 Met-tRNA(Met) + 3 Cys-tRNA(Cys) + 4 His-tRNA(His) + 7 Tyr-tRNA(Tyr) + 16 Ala-tRNA(Ala) + 6 Asn-tRNA(Asn) + 6 Gln-tRNA(Gln) + 13 Gly-tRNA(Gly) + 10 Lys-tRNA(Lys) + 4 Phe-tRNA(Phe) + 10 Pro-tRNA(Pro) + 9 Ser-tRNA(Ser) + 15 Thr-tRNA(Thr) + 2 Asp-tRNA(Asp) + 4 s_0428 + 7 s_0748 -> 662 H+ + 331 ADP + 662 phosphate + 331 GDP + 13 tRNA(Val), cytoplasmic + 11 tRNA(Ile), cytoplasmic + 19 tRNA(Leu), cytoplasmic + 2 tRNA(Trp), cytoplasmic + 4 tRNA(Met), cytoplasmic + 3 tRNA(Cys), cytoplasmic + 4 tRNA(His), cytoplasmic + 7 tRNA(Tyr), cytoplasmic + 16 tRNA(Ala), cytoplasmic + 6 tRNA(Asn), cytoplasmic + 6 tRNA(Gln), cytoplasmic + 13 tRNA(Gly), cytoplasmic + 10 tRNA(Lys), cytoplasmic + 4 tRNA(Phe), cytoplasmic + 10 tRNA(Pro), cytoplasmic + 9 tRNA(Ser), cytoplasmic + 15 tRNA(Thr), cytoplasmic + 2 tRNA(Asp), cytoplasmic + KLMA 50550 peptide + 4 s_1583 + 7 s_1591 in the cytoplasm. r_KLMA_50550_peptide_translation, no gene assigned.
- 299 ATP + 598 H2O + 299 GTP + 9 Val-tRNA(Val) + 15 Ile-tRNA(Ile) + 7 Leu-tRNA(Leu) + Trp-tRNA(Trp) + 5 Met-tRNA(Met) + 7 Cys-tRNA(Cys) + 2 His-tRNA(His) + 4 Tyr-tRNA(Tyr) + 10 Ala-tRNA(Ala) + 8 Asn-tRNA(Asn) + 6 Gln-tRNA(Gln) + 12 Gly-tRNA(Gly) + 8 Lys-tRNA(Lys) + 5 Phe-tRNA(Phe) + 7 Pro-tRNA(Pro) + 12 Ser-tRNA(Ser) + 11 Thr-tRNA(Thr) + 8 Asp-tRNA(Asp) + 4 s_0428 + 8 s_0748 -> 598 H+ + 299 ADP + 598 phosphate + 299 GDP + 9 tRNA(Val), cytoplasmic + 15 tRNA(Ile), cytoplasmic + 7 tRNA(Leu), cytoplasmic + tRNA(Trp), cytoplasmic + 5 tRNA(Met), cytoplasmic + 7 tRNA(Cys), cytoplasmic + 2 tRNA(His), cytoplasmic + 4 tRNA(Tyr), cytoplasmic + 10 tRNA(Ala), cytoplasmic + 8 tRNA(Asn), cytoplasmic + 6 tRNA(Gln), cytoplasmic + 12 tRNA(Gly), cytoplasmic + 8 tRNA(Lys), cytoplasmic + 5 tRNA(Phe), cytoplasmic + 7 tRNA(Pro), cytoplasmic + 12 tRNA(Ser), cytoplasmic + 11 tRNA(Thr), cytoplasmic + 8 tRNA(Asp), cytoplasmic + KLMA 50565 peptide + 4 s_1583 + 8 s_1591 in the cytoplasm. r_KLMA_50565_peptide_translation, no gene assigned.
- 609 ATP + 1218 H2O + 609 GTP + 15 Val-tRNA(Val) + 38 Ile-tRNA(Ile) + 43 Leu-tRNA(Leu) + 9 Trp-tRNA(Trp) + 13 Met-tRNA(Met) + 7 Cys-tRNA(Cys) + 12 His-tRNA(His) + 17 Tyr-tRNA(Tyr) + 17 Ala-tRNA(Ala) + 11 Asn-tRNA(Asn) + 14 Gln-tRNA(Gln) + 5 Gly-tRNA(Gly) + 18 Lys-tRNA(Lys) + 16 Phe-tRNA(Phe) + 4 Pro-tRNA(Pro) + 18 Ser-tRNA(Ser) + 19 Thr-tRNA(Thr) + 11 Asp-tRNA(Asp) + 9 s_0428 + 8 s_0748 -> 1218 H+ + 609 ADP + 1218 phosphate + 609 GDP + 15 tRNA(Val), cytoplasmic + 38 tRNA(Ile), cytoplasmic + 43 tRNA(Leu), cytoplasmic + 9 tRNA(Trp), cytoplasmic + 13 tRNA(Met), cytoplasmic + 7 tRNA(Cys), cytoplasmic + 12 tRNA(His), cytoplasmic + 17 tRNA(Tyr), cytoplasmic + 17 tRNA(Ala), cytoplasmic + 11 tRNA(Asn), cytoplasmic + 14 tRNA(Gln), cytoplasmic + 5 tRNA(Gly), cytoplasmic + 18 tRNA(Lys), cytoplasmic + 16 tRNA(Phe), cytoplasmic + 4 tRNA(Pro), cytoplasmic + 18 tRNA(Ser), cytoplasmic + 19 tRNA(Thr), cytoplasmic + 11 tRNA(Asp), cytoplasmic + KLMA 50573 peptide + 9 s_1583 + 8 s_1591 in the cytoplasm. r_KLMA_50573_peptide_translation, no gene assigned.
- 1735 ATP + 3470 H2O + 1735 GTP + 43 Val-tRNA(Val) + 70 Ile-tRNA(Ile) + 101 Leu-tRNA(Leu) + 9 Trp-tRNA(Trp) + 17 Met-tRNA(Met) + 9 Cys-tRNA(Cys) + 18 His-tRNA(His) + 29 Tyr-tRNA(Tyr) + 35 Ala-tRNA(Ala) + 45 Asn-tRNA(Asn) + 30 Gln-tRNA(Gln) + 34 Gly-tRNA(Gly) + 68 Lys-tRNA(Lys) + 44 Phe-tRNA(Phe) + 36 Pro-tRNA(Pro) + 79 Ser-tRNA(Ser) + 50 Thr-tRNA(Thr) + 57 Asp-tRNA(Asp) + 33 s_0428 + 60 s_0748 -> 3470 H+ + 1735 ADP + 3470 phosphate + 1735 GDP + 43 tRNA(Val), cytoplasmic + 70 tRNA(Ile), cytoplasmic + 101 tRNA(Leu), cytoplasmic + 9 tRNA(Trp), cytoplasmic + 17 tRNA(Met), cytoplasmic + 9 tRNA(Cys), cytoplasmic + 18 tRNA(His), cytoplasmic + 29 tRNA(Tyr), cytoplasmic + 35 tRNA(Ala), cytoplasmic + 45 tRNA(Asn), cytoplasmic + 30 tRNA(Gln), cytoplasmic + 34 tRNA(Gly), cytoplasmic + 68 tRNA(Lys), cytoplasmic + 44 tRNA(Phe), cytoplasmic + 36 tRNA(Pro), cytoplasmic + 79 tRNA(Ser), cytoplasmic + 50 tRNA(Thr), cytoplasmic + 57 tRNA(Asp), cytoplasmic + KLMA 50575 peptide + 33 s_1583 + 60 s_1591 in the cytoplasm. r_KLMA_50575_peptide_translation, no gene assigned.
- 649 ATP + 1298 H2O + 649 GTP + 23 Val-tRNA(Val) + 26 Ile-tRNA(Ile) + 33 Leu-tRNA(Leu) + 2 Trp-tRNA(Trp) + 5 Met-tRNA(Met) + 4 Cys-tRNA(Cys) + 9 His-tRNA(His) + 11 Tyr-tRNA(Tyr) + 16 Ala-tRNA(Ala) + 29 Asn-tRNA(Asn) + 6 Gln-tRNA(Gln) + 16 Gly-tRNA(Gly) + 21 Lys-tRNA(Lys) + 8 Phe-tRNA(Phe) + 15 Pro-tRNA(Pro) + 24 Ser-tRNA(Ser) + 14 Thr-tRNA(Thr) + 18 Asp-tRNA(Asp) + 24 s_0428 + 20 s_0748 -> 1298 H+ + 649 ADP + 1298 phosphate + 649 GDP + 23 tRNA(Val), cytoplasmic + 26 tRNA(Ile), cytoplasmic + 33 tRNA(Leu), cytoplasmic + 2 tRNA(Trp), cytoplasmic + 5 tRNA(Met), cytoplasmic + 4 tRNA(Cys), cytoplasmic + 9 tRNA(His), cytoplasmic + 11 tRNA(Tyr), cytoplasmic + 16 tRNA(Ala), cytoplasmic + 29 tRNA(Asn), cytoplasmic + 6 tRNA(Gln), cytoplasmic + 16 tRNA(Gly), cytoplasmic + 21 tRNA(Lys), cytoplasmic + 8 tRNA(Phe), cytoplasmic + 15 tRNA(Pro), cytoplasmic + 24 tRNA(Ser), cytoplasmic + 14 tRNA(Thr), cytoplasmic + 18 tRNA(Asp), cytoplasmic + KLMA 50578 peptide + 24 s_1583 + 20 s_1591 in the cytoplasm. r_KLMA_50578_peptide_translation, no gene assigned.
- 777 ATP + 1554 H2O + 777 GTP + 29 Val-tRNA(Val) + 38 Ile-tRNA(Ile) + 27 Leu-tRNA(Leu) + Trp-tRNA(Trp) + 8 Met-tRNA(Met) + 9 Cys-tRNA(Cys) + 10 His-tRNA(His) + 10 Tyr-tRNA(Tyr) + 17 Ala-tRNA(Ala) + 19 Asn-tRNA(Asn) + 22 Gln-tRNA(Gln) + 18 Gly-tRNA(Gly) + 38 Lys-tRNA(Lys) + 18 Phe-tRNA(Phe) + 15 Pro-tRNA(Pro) + 26 Ser-tRNA(Ser) + 22 Thr-tRNA(Thr) + 18 Asp-tRNA(Asp) + 17 s_0428 + 26 s_0748 -> 1554 H+ + 777 ADP + 1554 phosphate + 777 GDP + 29 tRNA(Val), cytoplasmic + 38 tRNA(Ile), cytoplasmic + 27 tRNA(Leu), cytoplasmic + tRNA(Trp), cytoplasmic + 8 tRNA(Met), cytoplasmic + 9 tRNA(Cys), cytoplasmic + 10 tRNA(His), cytoplasmic + 10 tRNA(Tyr), cytoplasmic + 17 tRNA(Ala), cytoplasmic + 19 tRNA(Asn), cytoplasmic + 22 tRNA(Gln), cytoplasmic + 18 tRNA(Gly), cytoplasmic + 38 tRNA(Lys), cytoplasmic + 18 tRNA(Phe), cytoplasmic + 15 tRNA(Pro), cytoplasmic + 26 tRNA(Ser), cytoplasmic + 22 tRNA(Thr), cytoplasmic + 18 tRNA(Asp), cytoplasmic + KLMA 50581 peptide + 17 s_1583 + 26 s_1591 in the cytoplasm. r_KLMA_50581_peptide_translation, no gene assigned.
- 1229 ATP + 2458 H2O + 1229 GTP + 53 Val-tRNA(Val) + 35 Ile-tRNA(Ile) + 47 Leu-tRNA(Leu) + Trp-tRNA(Trp) + 9 Met-tRNA(Met) + 2 Cys-tRNA(Cys) + 6 His-tRNA(His) + 9 Tyr-tRNA(Tyr) + 70 Ala-tRNA(Ala) + 22 Asn-tRNA(Asn) + 21 Gln-tRNA(Gln) + 44 Gly-tRNA(Gly) + 46 Lys-tRNA(Lys) + 27 Phe-tRNA(Phe) + 21 Pro-tRNA(Pro) + 38 Ser-tRNA(Ser) + 49 Thr-tRNA(Thr) + 36 Asp-tRNA(Asp) + 28 s_0428 + 50 s_0748 -> 2458 H+ + 1229 ADP + 2458 phosphate + 1229 GDP + 53 tRNA(Val), cytoplasmic + 35 tRNA(Ile), cytoplasmic + 47 tRNA(Leu), cytoplasmic + tRNA(Trp), cytoplasmic + 9 tRNA(Met), cytoplasmic + 2 tRNA(Cys), cytoplasmic + 6 tRNA(His), cytoplasmic + 9 tRNA(Tyr), cytoplasmic + 70 tRNA(Ala), cytoplasmic + 22 tRNA(Asn), cytoplasmic + 21 tRNA(Gln), cytoplasmic + 44 tRNA(Gly), cytoplasmic + 46 tRNA(Lys), cytoplasmic + 27 tRNA(Phe), cytoplasmic + 21 tRNA(Pro), cytoplasmic + 38 tRNA(Ser), cytoplasmic + 49 tRNA(Thr), cytoplasmic + 36 tRNA(Asp), cytoplasmic + KLMA 50592 peptide + 28 s_1583 + 50 s_1591 in the cytoplasm. r_KLMA_50592_peptide_translation, no gene assigned.
- 79 ATP + 158 H2O + 79 GTP + 5 Val-tRNA(Val) + 4 Ile-tRNA(Ile) + 5 Leu-tRNA(Leu) + 3 Met-tRNA(Met) + 2 His-tRNA(His) + Tyr-tRNA(Tyr) + 2 Ala-tRNA(Ala) + 2 Asn-tRNA(Asn) + 3 Gln-tRNA(Gln) + 2 Gly-tRNA(Gly) + 2 Lys-tRNA(Lys) + Phe-tRNA(Phe) + 3 Ser-tRNA(Ser) + 3 Thr-tRNA(Thr) + Asp-tRNA(Asp) -> 158 H+ + 79 ADP + 158 phosphate + 79 GDP + 5 tRNA(Val), cytoplasmic + 4 tRNA(Ile), cytoplasmic + 5 tRNA(Leu), cytoplasmic + 3 tRNA(Met), cytoplasmic + 2 tRNA(His), cytoplasmic + tRNA(Tyr), cytoplasmic + 2 tRNA(Ala), cytoplasmic + 2 tRNA(Asn), cytoplasmic + 3 tRNA(Gln), cytoplasmic + 2 tRNA(Gly), cytoplasmic + 2 tRNA(Lys), cytoplasmic + tRNA(Phe), cytoplasmic + 3 tRNA(Ser), cytoplasmic + 3 tRNA(Thr), cytoplasmic + tRNA(Asp), cytoplasmic + KLMA 50597 peptide in the cytoplasm. r_KLMA_50597_peptide_translation, no gene assigned.
- 625 ATP + 1250 H2O + 625 GTP + 18 Val-tRNA(Val) + 15 Ile-tRNA(Ile) + 37 Leu-tRNA(Leu) + 2 Trp-tRNA(Trp) + 5 Met-tRNA(Met) + 5 Cys-tRNA(Cys) + 6 His-tRNA(His) + 10 Tyr-tRNA(Tyr) + 18 Ala-tRNA(Ala) + 12 Asn-tRNA(Asn) + 9 Gln-tRNA(Gln) + 27 Gly-tRNA(Gly) + 24 Lys-tRNA(Lys) + 17 Phe-tRNA(Phe) + 14 Pro-tRNA(Pro) + 17 Ser-tRNA(Ser) + 26 Thr-tRNA(Thr) + 25 Asp-tRNA(Asp) + 10 s_0428 + 15 s_0748 -> 1250 H+ + 625 ADP + 1250 phosphate + 625 GDP + 18 tRNA(Val), cytoplasmic + 15 tRNA(Ile), cytoplasmic + 37 tRNA(Leu), cytoplasmic + 2 tRNA(Trp), cytoplasmic + 5 tRNA(Met), cytoplasmic + 5 tRNA(Cys), cytoplasmic + 6 tRNA(His), cytoplasmic + 10 tRNA(Tyr), cytoplasmic + 18 tRNA(Ala), cytoplasmic + 12 tRNA(Asn), cytoplasmic + 9 tRNA(Gln), cytoplasmic + 27 tRNA(Gly), cytoplasmic + 24 tRNA(Lys), cytoplasmic + 17 tRNA(Phe), cytoplasmic + 14 tRNA(Pro), cytoplasmic + 17 tRNA(Ser), cytoplasmic + 26 tRNA(Thr), cytoplasmic + 25 tRNA(Asp), cytoplasmic + KLMA 50608 peptide + 10 s_1583 + 15 s_1591 in the cytoplasm. r_KLMA_50608_peptide_translation, no gene assigned.
- 1103 ATP + 2206 H2O + 1103 GTP + 43 Val-tRNA(Val) + 44 Ile-tRNA(Ile) + 71 Leu-tRNA(Leu) + 12 Trp-tRNA(Trp) + 7 Met-tRNA(Met) + 9 Cys-tRNA(Cys) + 9 His-tRNA(His) + 30 Tyr-tRNA(Tyr) + 21 Ala-tRNA(Ala) + 27 Asn-tRNA(Asn) + 13 Gln-tRNA(Gln) + 27 Gly-tRNA(Gly) + 21 Lys-tRNA(Lys) + 46 Phe-tRNA(Phe) + 29 Pro-tRNA(Pro) + 52 Ser-tRNA(Ser) + 28 Thr-tRNA(Thr) + 16 Asp-tRNA(Asp) + 20 s_0428 + 26 s_0748 -> 2206 H+ + 1103 ADP + 2206 phosphate + 1103 GDP + 43 tRNA(Val), cytoplasmic + 44 tRNA(Ile), cytoplasmic + 71 tRNA(Leu), cytoplasmic + 12 tRNA(Trp), cytoplasmic + 7 tRNA(Met), cytoplasmic + 9 tRNA(Cys), cytoplasmic + 9 tRNA(His), cytoplasmic + 30 tRNA(Tyr), cytoplasmic + 21 tRNA(Ala), cytoplasmic + 27 tRNA(Asn), cytoplasmic + 13 tRNA(Gln), cytoplasmic + 27 tRNA(Gly), cytoplasmic + 21 tRNA(Lys), cytoplasmic + 46 tRNA(Phe), cytoplasmic + 29 tRNA(Pro), cytoplasmic + 52 tRNA(Ser), cytoplasmic + 28 tRNA(Thr), cytoplasmic + 16 tRNA(Asp), cytoplasmic + KLMA 50609 peptide + 20 s_1583 + 26 s_1591 in the cytoplasm. r_KLMA_50609_peptide_translation, no gene assigned.
- 871 ATP + 1742 H2O + 871 GTP + 37 Val-tRNA(Val) + 27 Ile-tRNA(Ile) + 45 Leu-tRNA(Leu) + 5 Trp-tRNA(Trp) + 6 Met-tRNA(Met) + 2 Cys-tRNA(Cys) + 9 His-tRNA(His) + 19 Tyr-tRNA(Tyr) + 17 Ala-tRNA(Ala) + 21 Asn-tRNA(Asn) + 9 Gln-tRNA(Gln) + 41 Gly-tRNA(Gly) + 34 Lys-tRNA(Lys) + 18 Phe-tRNA(Phe) + 18 Pro-tRNA(Pro) + 22 Ser-tRNA(Ser) + 27 Thr-tRNA(Thr) + 26 Asp-tRNA(Asp) + 21 s_0428 + 31 s_0748 -> 1742 H+ + 871 ADP + 1742 phosphate + 871 GDP + 37 tRNA(Val), cytoplasmic + 27 tRNA(Ile), cytoplasmic + 45 tRNA(Leu), cytoplasmic + 5 tRNA(Trp), cytoplasmic + 6 tRNA(Met), cytoplasmic + 2 tRNA(Cys), cytoplasmic + 9 tRNA(His), cytoplasmic + 19 tRNA(Tyr), cytoplasmic + 17 tRNA(Ala), cytoplasmic + 21 tRNA(Asn), cytoplasmic + 9 tRNA(Gln), cytoplasmic + 41 tRNA(Gly), cytoplasmic + 34 tRNA(Lys), cytoplasmic + 18 tRNA(Phe), cytoplasmic + 18 tRNA(Pro), cytoplasmic + 22 tRNA(Ser), cytoplasmic + 27 tRNA(Thr), cytoplasmic + 26 tRNA(Asp), cytoplasmic + KLMA 50610 peptide + 21 s_1583 + 31 s_1591 in the cytoplasm. r_KLMA_50610_peptide_translation, no gene assigned.
- 1003 ATP + 2006 H2O + 1003 GTP + 28 Val-tRNA(Val) + 43 Ile-tRNA(Ile) + 46 Leu-tRNA(Leu) + 4 Trp-tRNA(Trp) + 6 Met-tRNA(Met) + 17 Cys-tRNA(Cys) + 15 His-tRNA(His) + 18 Tyr-tRNA(Tyr) + 26 Ala-tRNA(Ala) + 31 Asn-tRNA(Asn) + 15 Gln-tRNA(Gln) + 26 Gly-tRNA(Gly) + 34 Lys-tRNA(Lys) + 23 Phe-tRNA(Phe) + 15 Pro-tRNA(Pro) + 50 Ser-tRNA(Ser) + 31 Thr-tRNA(Thr) + 29 Asp-tRNA(Asp) + 14 s_0428 + 30 s_0748 -> 2006 H+ + 1003 ADP + 2006 phosphate + 1003 GDP + 28 tRNA(Val), cytoplasmic + 43 tRNA(Ile), cytoplasmic + 46 tRNA(Leu), cytoplasmic + 4 tRNA(Trp), cytoplasmic + 6 tRNA(Met), cytoplasmic + 17 tRNA(Cys), cytoplasmic + 15 tRNA(His), cytoplasmic + 18 tRNA(Tyr), cytoplasmic + 26 tRNA(Ala), cytoplasmic + 31 tRNA(Asn), cytoplasmic + 15 tRNA(Gln), cytoplasmic + 26 tRNA(Gly), cytoplasmic + 34 tRNA(Lys), cytoplasmic + 23 tRNA(Phe), cytoplasmic + 15 tRNA(Pro), cytoplasmic + 50 tRNA(Ser), cytoplasmic + 31 tRNA(Thr), cytoplasmic + 29 tRNA(Asp), cytoplasmic + KLMA 50613 peptide + 14 s_1583 + 30 s_1591 in the cytoplasm. r_KLMA_50613_peptide_translation, no gene assigned.
- 805 ATP + 1610 H2O + 805 GTP + 25 Val-tRNA(Val) + 21 Ile-tRNA(Ile) + 28 Leu-tRNA(Leu) + 6 Trp-tRNA(Trp) + 14 Met-tRNA(Met) + 16 His-tRNA(His) + 10 Tyr-tRNA(Tyr) + 28 Ala-tRNA(Ala) + 33 Asn-tRNA(Asn) + 67 Gln-tRNA(Gln) + 18 Gly-tRNA(Gly) + 11 Lys-tRNA(Lys) + 18 Phe-tRNA(Phe) + 13 Pro-tRNA(Pro) + 24 Ser-tRNA(Ser) + 17 Thr-tRNA(Thr) + 17 Asp-tRNA(Asp) + 18 s_0428 + 18 s_0748 -> 1610 H+ + 805 ADP + 1610 phosphate + 805 GDP + 25 tRNA(Val), cytoplasmic + 21 tRNA(Ile), cytoplasmic + 28 tRNA(Leu), cytoplasmic + 6 tRNA(Trp), cytoplasmic + 14 tRNA(Met), cytoplasmic + 16 tRNA(His), cytoplasmic + 10 tRNA(Tyr), cytoplasmic + 28 tRNA(Ala), cytoplasmic + 33 tRNA(Asn), cytoplasmic + 67 tRNA(Gln), cytoplasmic + 18 tRNA(Gly), cytoplasmic + 11 tRNA(Lys), cytoplasmic + 18 tRNA(Phe), cytoplasmic + 13 tRNA(Pro), cytoplasmic + 24 tRNA(Ser), cytoplasmic + 17 tRNA(Thr), cytoplasmic + 17 tRNA(Asp), cytoplasmic + KLMA 50619 peptide + 18 s_1583 + 18 s_1591 in the cytoplasm. r_KLMA_50619_peptide_translation, no gene assigned.
- 1097 ATP + 2194 H2O + 1097 GTP + 37 Val-tRNA(Val) + 58 Ile-tRNA(Ile) + 50 Leu-tRNA(Leu) + 16 Trp-tRNA(Trp) + 17 Met-tRNA(Met) + 10 Cys-tRNA(Cys) + 10 His-tRNA(His) + 21 Tyr-tRNA(Tyr) + 31 Ala-tRNA(Ala) + 23 Asn-tRNA(Asn) + 22 Gln-tRNA(Gln) + 32 Gly-tRNA(Gly) + 29 Lys-tRNA(Lys) + 25 Phe-tRNA(Phe) + 10 Pro-tRNA(Pro) + 43 Ser-tRNA(Ser) + 29 Thr-tRNA(Thr) + 33 Asp-tRNA(Asp) + 24 s_0428 + 28 s_0748 -> 2194 H+ + 1097 ADP + 2194 phosphate + 1097 GDP + 37 tRNA(Val), cytoplasmic + 58 tRNA(Ile), cytoplasmic + 50 tRNA(Leu), cytoplasmic + 16 tRNA(Trp), cytoplasmic + 17 tRNA(Met), cytoplasmic + 10 tRNA(Cys), cytoplasmic + 10 tRNA(His), cytoplasmic + 21 tRNA(Tyr), cytoplasmic + 31 tRNA(Ala), cytoplasmic + 23 tRNA(Asn), cytoplasmic + 22 tRNA(Gln), cytoplasmic + 32 tRNA(Gly), cytoplasmic + 29 tRNA(Lys), cytoplasmic + 25 tRNA(Phe), cytoplasmic + 10 tRNA(Pro), cytoplasmic + 43 tRNA(Ser), cytoplasmic + 29 tRNA(Thr), cytoplasmic + 33 tRNA(Asp), cytoplasmic + KLMA 50625 peptide + 24 s_1583 + 28 s_1591 in the cytoplasm. r_KLMA_50625_peptide_translation, no gene assigned.
- 997 ATP + 1994 H2O + 997 GTP + 33 Val-tRNA(Val) + 30 Ile-tRNA(Ile) + 48 Leu-tRNA(Leu) + 5 Trp-tRNA(Trp) + 11 Met-tRNA(Met) + 3 Cys-tRNA(Cys) + 8 His-tRNA(His) + 21 Tyr-tRNA(Tyr) + 26 Ala-tRNA(Ala) + 25 Asn-tRNA(Asn) + 14 Gln-tRNA(Gln) + 33 Gly-tRNA(Gly) + 44 Lys-tRNA(Lys) + 28 Phe-tRNA(Phe) + 30 Pro-tRNA(Pro) + 28 Ser-tRNA(Ser) + 20 Thr-tRNA(Thr) + 28 Asp-tRNA(Asp) + 22 s_0428 + 41 s_0748 -> 1994 H+ + 997 ADP + 1994 phosphate + 997 GDP + 33 tRNA(Val), cytoplasmic + 30 tRNA(Ile), cytoplasmic + 48 tRNA(Leu), cytoplasmic + 5 tRNA(Trp), cytoplasmic + 11 tRNA(Met), cytoplasmic + 3 tRNA(Cys), cytoplasmic + 8 tRNA(His), cytoplasmic + 21 tRNA(Tyr), cytoplasmic + 26 tRNA(Ala), cytoplasmic + 25 tRNA(Asn), cytoplasmic + 14 tRNA(Gln), cytoplasmic + 33 tRNA(Gly), cytoplasmic + 44 tRNA(Lys), cytoplasmic + 28 tRNA(Phe), cytoplasmic + 30 tRNA(Pro), cytoplasmic + 28 tRNA(Ser), cytoplasmic + 20 tRNA(Thr), cytoplasmic + 28 tRNA(Asp), cytoplasmic + KLMA 50631 peptide + 22 s_1583 + 41 s_1591 in the cytoplasm. r_KLMA_50631_peptide_translation, no gene assigned.
- 979 ATP + 1958 H2O + 979 GTP + 27 Val-tRNA(Val) + 41 Ile-tRNA(Ile) + 48 Leu-tRNA(Leu) + 5 Trp-tRNA(Trp) + 21 Met-tRNA(Met) + 12 Cys-tRNA(Cys) + 14 His-tRNA(His) + 17 Tyr-tRNA(Tyr) + 36 Ala-tRNA(Ala) + 25 Asn-tRNA(Asn) + 16 Gln-tRNA(Gln) + 34 Gly-tRNA(Gly) + 32 Lys-tRNA(Lys) + 22 Phe-tRNA(Phe) + 21 Pro-tRNA(Pro) + 28 Ser-tRNA(Ser) + 24 Thr-tRNA(Thr) + 27 Asp-tRNA(Asp) + 14 s_0428 + 25 s_0748 -> 1958 H+ + 979 ADP + 1958 phosphate + 979 GDP + 27 tRNA(Val), cytoplasmic + 41 tRNA(Ile), cytoplasmic + 48 tRNA(Leu), cytoplasmic + 5 tRNA(Trp), cytoplasmic + 21 tRNA(Met), cytoplasmic + 12 tRNA(Cys), cytoplasmic + 14 tRNA(His), cytoplasmic + 17 tRNA(Tyr), cytoplasmic + 36 tRNA(Ala), cytoplasmic + 25 tRNA(Asn), cytoplasmic + 16 tRNA(Gln), cytoplasmic + 34 tRNA(Gly), cytoplasmic + 32 tRNA(Lys), cytoplasmic + 22 tRNA(Phe), cytoplasmic + 21 tRNA(Pro), cytoplasmic + 28 tRNA(Ser), cytoplasmic + 24 tRNA(Thr), cytoplasmic + 27 tRNA(Asp), cytoplasmic + KLMA 50635 peptide + 14 s_1583 + 25 s_1591 in the cytoplasm. r_KLMA_50635_peptide_translation, no gene assigned.
- 459 ATP + 918 H2O + 459 GTP + 15 Val-tRNA(Val) + 17 Ile-tRNA(Ile) + 26 Leu-tRNA(Leu) + 2 Trp-tRNA(Trp) + 6 Met-tRNA(Met) + 4 Cys-tRNA(Cys) + 6 His-tRNA(His) + 4 Tyr-tRNA(Tyr) + 8 Ala-tRNA(Ala) + 8 Asn-tRNA(Asn) + 5 Gln-tRNA(Gln) + 18 Gly-tRNA(Gly) + 16 Lys-tRNA(Lys) + 11 Phe-tRNA(Phe) + 11 Pro-tRNA(Pro) + 12 Ser-tRNA(Ser) + 23 Thr-tRNA(Thr) + 16 Asp-tRNA(Asp) + 7 s_0428 + 14 s_0748 -> 918 H+ + 459 ADP + 918 phosphate + 459 GDP + 15 tRNA(Val), cytoplasmic + 17 tRNA(Ile), cytoplasmic + 26 tRNA(Leu), cytoplasmic + 2 tRNA(Trp), cytoplasmic + 6 tRNA(Met), cytoplasmic + 4 tRNA(Cys), cytoplasmic + 6 tRNA(His), cytoplasmic + 4 tRNA(Tyr), cytoplasmic + 8 tRNA(Ala), cytoplasmic + 8 tRNA(Asn), cytoplasmic + 5 tRNA(Gln), cytoplasmic + 18 tRNA(Gly), cytoplasmic + 16 tRNA(Lys), cytoplasmic + 11 tRNA(Phe), cytoplasmic + 11 tRNA(Pro), cytoplasmic + 12 tRNA(Ser), cytoplasmic + 23 tRNA(Thr), cytoplasmic + 16 tRNA(Asp), cytoplasmic + KLMA 50636 peptide + 7 s_1583 + 14 s_1591 in the cytoplasm. r_KLMA_50636_peptide_translation, no gene assigned.
- 1111 ATP + 2222 H2O + 1111 GTP + 49 Val-tRNA(Val) + 41 Ile-tRNA(Ile) + 60 Leu-tRNA(Leu) + 11 Trp-tRNA(Trp) + 20 Met-tRNA(Met) + 10 Cys-tRNA(Cys) + 10 His-tRNA(His) + 19 Tyr-tRNA(Tyr) + 48 Ala-tRNA(Ala) + 18 Asn-tRNA(Asn) + 9 Gln-tRNA(Gln) + 33 Gly-tRNA(Gly) + 21 Lys-tRNA(Lys) + 32 Phe-tRNA(Phe) + 17 Pro-tRNA(Pro) + 72 Ser-tRNA(Ser) + 32 Thr-tRNA(Thr) + 14 Asp-tRNA(Asp) + 19 s_0428 + 20 s_0748 -> 2222 H+ + 1111 ADP + 2222 phosphate + 1111 GDP + 49 tRNA(Val), cytoplasmic + 41 tRNA(Ile), cytoplasmic + 60 tRNA(Leu), cytoplasmic + 11 tRNA(Trp), cytoplasmic + 20 tRNA(Met), cytoplasmic + 10 tRNA(Cys), cytoplasmic + 10 tRNA(His), cytoplasmic + 19 tRNA(Tyr), cytoplasmic + 48 tRNA(Ala), cytoplasmic + 18 tRNA(Asn), cytoplasmic + 9 tRNA(Gln), cytoplasmic + 33 tRNA(Gly), cytoplasmic + 21 tRNA(Lys), cytoplasmic + 32 tRNA(Phe), cytoplasmic + 17 tRNA(Pro), cytoplasmic + 72 tRNA(Ser), cytoplasmic + 32 tRNA(Thr), cytoplasmic + 14 tRNA(Asp), cytoplasmic + KLMA 50637 peptide + 19 s_1583 + 20 s_1591 in the cytoplasm. r_KLMA_50637_peptide_translation, no gene assigned.